Organism: Homo sapiens
Category: Metabolic

Description
A triglyceride (TG, triacylglycerol, TAG, or triacylglyceride) is an ester derived from glycerol and three fatty acids. Triglycerides are the main constituents of body fat in humans and other animals, as well as vegetable fat. They are also present in the blood to enable the bidirectional transference of adipose fat and blood glucose from the liver, and are a major component of human skin oils. (Wikipedia) De novo biosynthesis of triglycerides is also known as the phosphatidic acid pathway, and it is mainly associated with the liver and adipose tissue. All membrane-localized enzymes are coloured dark green in the image. First, dihydroxyacetone phosphate (or glycerone phosphate) from glycolysis is used by the cytosolic enzyme glycerol-3-phosphate dehydrogenase [NAD(+)] to synthesize sn-glycerol 3-phosphate. Second, the mitochondrial outer membrane enzyme glycerol-3-phosphate acyltransferase esterifies an acyl-group to the sn-1 position of sn-glycerol 3-phosphate to form 1-acyl-sn-glycerol 3-phosphate (lysophosphatidic acid or LPA). The next three steps are localized to the endoplasmic reticulum membrane. The enzyme 1-acyl-sn-glycerol-3-phosphate acyltransferase converts LPA into phosphatidic acid (1,2-diacyl-sn-glycerol 3-phosphate) by esterifying an acyl-group to the sn-2 position of the glycerol backbone. Next, magnesium-dependent phosphatidate phosphatase catalyzes the conversion of phosphatidic acid into diacylglycerol. Last, the enzyme diacylglycerol O-acyltransferase synthesizes triacylglycerol from diacylglycerol and a fatty acyl-CoA.

Steps
1. NADH + Dihydroxyacetone phosphate + Hydrogen Ion => NAD + Glycerol 3-phosphate; catalyst: Glycerol-3-phosphate dehydrogenase [NAD(+)], cytoplasmic (GPD1)
2. Tetracosanoyl-CoA + Glycerol 3-phosphate => Coenzyme A + LPA(24:0/0:0); catalyst: Glycerol-3-phosphate acyltransferase 1, mitochondrial (GPAM)
3. Eicosanoyl-CoA + LPA(24:0/0:0) => Coenzyme A + PA(24:0/20:0); catalyst: 1-acyl-sn-glycerol-3-phosphate acyltransferase alpha (AGPAT1)
4. Water + PA(24:0/20:0) => DG(24:0/20:0/0:0) + Phosphate; catalyst: Phosphatidate phosphatase LPIN1 (LPIN1)
5. Osbondoyl-CoA + DG(24:0/20:0/0:0) => Coenzyme A + TG(24:0/20:0/22:5(4Z,7Z,10Z,13Z,16Z)); catalyst: Diacylglycerol O-acyltransferase 1 (DGAT1)

Linked pathways
Glycolysis via Dihydroxyacetone phosphate

Proteins
Glycerol-3-phosphate acyltransferase 1, mitochondrial (GPAM, Q9HCL2); Glycerol-3-phosphate dehydrogenase [NAD(+)], cytoplasmic (GPD1, P21695); 1-acyl-sn-glycerol-3-phosphate acyltransferase alpha (AGPAT1, Q99943); Diacylglycerol O-acyltransferase 1 (DGAT1, O75907); Phosphatidate phosphatase LPIN1 (LPIN1, Q14693)

Metabolites
Coenzyme A; DG(24:0/20:0/0:0); Dihydroxyacetone phosphate; Eicosanoyl-CoA; Glycerol 3-phosphate; Hydrogen Ion; LPA(24:0/0:0); NAD; NADH; Osbondoyl-CoA; PA(24:0/20:0); Phosphate; TG(24:0/20:0/22:5(4Z,7Z,10Z,13Z,16Z)); Tetracosanoyl-CoA; Water

References
PMID 18238778, PMID 21873652, PMID 16214399, PMID 8944226, PMID 24549054, PMID 7772607, PMID 14702039, PMID 17974005

Pathway: De Novo Triacylglycerol Biosynthesis TG(24:0/20:0/22:5(4Z,7Z,10Z,13Z,16Z)) (SMP0020170, PW021045)